Peptidoglycan Biosynthesis in Clostridium ljungdahlii DSM 13528
Subsystem of Clostridium ljungdahlii DSM 13528 (matthiaskoenig/cy3sbml), a genome-scale metabolic model of Clostridium ljungdahlii DSM 13528. It holds 9 reactions and 14 genes.

reaction | equation | compartment | EC | gene rule | PMID
ALAALAr: D-alanine-D-alanine ligase (reversible) | 2 D-Alanine + ATP <-> ADP + D-Alanyl-D-alanine + H+ + Phosphate | cytosol | 6.3.2.4 | CLJU_RS15825 | -
UGMDDS: UDP-N-acetylmuramoyl-L-alanyl-D-glutamyl-meso-2,6-diaminopimeloyl-D-alanyl-D-alanine synthetase | D-Alanyl-D-alanine + ATP + UDP-N-acetylmuramoyl-L-alanyl-D-gamma-glutamyl-meso-2,6-diaminopimelate -> ADP + H+ + Phosphate + UDP-N-acetylmuramoyl-L-alanyl-D-glutamyl-meso-2,6-diaminopimeloyl-D-alanyl-D-alanine | cytosol | 6.3.2.10 | CLJU_RS05195 | -
AMAA: N-acetylmuramoyl-L-alanine amidase | N-Acetyl-D-muramoyl-L-alanine + H2O -> N-Acetyl-D-muramoate + L-Alanine | cytosol | 3.5.1.28 | CLJU_RS00915 or CLJU_RS02360 or CLJU_RS15325 or CLJU_RS19935 | -
UAMAS: UDP-N-acetylmuramoyl-L-alanine synthetase | L-Alanine + ATP + UDP-N-acetylmuramate -> ADP + H+ + Phosphate + UDP-N-acetylmuramoyl-L-alanine | cytosol | 6.3.2.8 | CLJU_RS20600 | -
UAMAGS: UDP-N-acetylmuramoyl-L-alanyl-D-glutamate synthetase | ATP + D-Glutamate + UDP-N-acetylmuramoyl-L-alanine -> ADP + H+ + Phosphate + UDP-N-acetylmuramoyl-L-alanyl-D-glutamate | cytosol | 6.3.2.9 | murD | -
UAAGDS: UDP-N-acetylmuramoyl-L-alanyl-D-glutamyl-meso-2,6-diaminopimelate synthetase | Meso-2,6-Diaminoheptanedioate + ATP + UDP-N-acetylmuramoyl-L-alanyl-D-glutamate -> ADP + H+ + Phosphate + UDP-N-acetylmuramoyl-L-alanyl-D-gamma-glutamyl-meso-2,6-diaminopimelate | cytosol | 6.3.2.13 | CLJU_RS05190 | -
UAGCVT: UDP-N-acetylglucosamine 1-carboxyvinyltransferase | Phosphoenolpyruvate + UDP-N-acetyl-D-glucosamine -> Phosphate + UDP-N-acetyl-3-O-(1-carboxyvinyl)-D-glucosamine | cytosol | 2.5.1.7 | CLJU_RS01205 or CLJU_RS20680 | -
UAPGR: UDP-N-acetylenolpyruvoylglucosamine reductase | H+ + NADPH + UDP-N-acetyl-3-O-(1-carboxyvinyl)-D-glucosamine -> NADP+ + UDP-N-acetylmuramate | cytosol | 1.3.1.98 | murB | -
UDCPDP: Undecaprenyl-diphosphatase | H2O + Undecaprenyl diphosphate -> H+ + Phosphate + Undecaprenyl phosphate | cytosol | - | CLJU_RS07805 or CLJU_RS03055 | -

Genes: CLJU_RS15825, CLJU_RS00915, CLJU_RS02360, CLJU_RS15325, CLJU_RS19935, CLJU_RS05190, CLJU_RS01205, CLJU_RS20680, murD, CLJU_RS20600, murB, CLJU_RS07805, CLJU_RS03055, CLJU_RS05195